Model Exported from COBRA Toolbox (wosnat/Prochlorococcus_Model): Glycine, serine and threonine metabolism
Organism: Prochlorococcus marinus subsp. pastoris str. CCMP1986
22 reactions and 20 genes.

1. ATP:L-aspartate 4-phosphotransferase (R00480)
   ATP + L-Aspartate <-> ADP + 4-Phospho-L-aspartate  (cytoplasm)
   Genes: COBRAProtein367 [PMM1051] and COBRAProtein538 [PMM1648] and COBRAProtein383 [PMM1090]

2. L-Aspartate-4-semialdehyde:NADP+ oxidoreductase (R02291)
   NADP+ + Orthophosphate + L-Aspartate 4-semialdehyde <-> NADPH + H+ + 4-Phospho-L-aspartate  (cytoplasm)
   Genes: COBRAProtein540 [PMM1654]

3. O-phospho-L-serine phosphohydrolase (R00582)
   H2O + O-Phospho-L-serine -> Orthophosphate + L-Serine  (cytoplasm)
   Genes: COBRAProtein230 [PMM0595]

4. L-serine ammonia-lyase (R00220)
   L-Serine -> Ammonia + Pyruvate  (cytoplasm)
   Genes: COBRAProtein331 [PMM0908]

5. L-Serine:glyoxylate aminotransferase (R00588)
   Glyoxylate + L-Serine <-> Glycine + Hydroxypyruvate  (cytoplasm)
   Genes: COBRAProtein335 [PMM0919]

6. glycine:oxygen oxidoreductase (R00366)
   H2O + Oxygen + Glycine -> Ammonia + Hydrogen peroxide + Glyoxylate  (cytoplasm)
   Genes: COBRAProtein15 [PMM0047]

7. Glycine:2-oxoglutarate aminotransferase (R00372)
   2-Oxoglutarate + Glycine <-> L-Glutamate + Glyoxylate  (cytoplasm)
   Genes: COBRAProtein335 [PMM0919]

8. 3-Phosphoserine:2-oxoglutarate aminotransferase (R04173)
   2-Oxoglutarate + O-Phospho-L-serine <-> L-Glutamate + 3-Phosphonooxypyruvate  (cytoplasm)

9. 3-Phospho-D-glycerate:NAD+ 2-oxidoreductase (R01513)
   NAD+ + 3-Phospho-D-glycerate <-> NADH + H+ + 3-Phosphonooxypyruvate  (cytoplasm)
   Genes: COBRAProtein460 [PMM1354]

10. 5,10-Methylenetetrahydrofolate:glycine hydroxymethyltransferase (R00945)
   H2O + Glycine + 5_10-Methylenetetrahydrofolate <-> L-Serine + Tetrahydrofolate  (cytoplasm)
   Genes: COBRAProtein105 [PMM0258] and COBRAProtein340 [PMM0938]

11. L-serine hydro-lyase (R00891)
   L-Serine + Hydrogen sulfide -> H2O + L-Cysteine  (cytoplasm)
   Genes: COBRAProtein37 [PMM0123] and COBRAProtein158 [PMM0407]

12. L-serine hydro-lyase (R01290)
   L-Serine + L-Homocysteine -> H2O + L-Cystathionine  (cytoplasm)
   Genes: COBRAProtein37 [PMM0123] and COBRAProtein158 [PMM0407]

13. L-serine hydro-lyase [adding 1-C-(indol-3-yl)glycerol 3-phosphate (R02722)
   L-Serine + Indoleglycerol phosphate -> H2O + L-Tryptophan + D-Glyceraldehyde 3-phosphate  (cytoplasm)
   Genes: COBRAProtein59 [PMM0164] and COBRAProtein221 [PMM0572]

14. S-aminomethyldihydrolipoylprotein:(6S)-tetrahydrofolate aminomethyltransferase (R04125)
   Tetrahydrofolate + S-Aminomethyldihydrolipoylprotein -> Ammonia + 5_10-Methylenetetrahydrofolate + Dihydrolipoylprotein  (cytoplasm)
   Genes: COBRAProtein552 [PMM1687]

15. dihydrolipoylprotein:NAD+ oxidoreductase (R03815)
   NAD+ + Dihydrolipoylprotein -> NADH + H+ + Lipoylprotein  (cytoplasm)
   Genes: COBRAProtein436 [PMM1298]

16. glycine:lipoylprotein oxidoreductase (R03425)
   Glycine + Lipoylprotein -> CO2 + S-Aminomethyldihydrolipoylprotein  (cytoplasm)
   Genes: COBRAProtein545 [PMM1668]

17. L-Serine:pyruvate aminotransferase (R00585)
   L-Alanine + Hydroxypyruvate -> Pyruvate + L-Serine  (cytoplasm)
   Genes: COBRAProtein335 [PMM0919]

18. ATP:(R)-glycerate 3-phosphotransferase (R01514)
   ATP + D-Glycerate <-> ADP + 3-Phospho-D-glycerate  (cytoplasm)
   Genes: COBRAProtein347 [PMM0959]

19. ATP:L-homoserine O-phosphotransferase (R01771)
   ATP + L-Homoserine -> ADP + O-Phospho-L-homoserine  (cytoplasm)
   Genes: COBRAProtein230 [PMM0595]

20. O-phospho-L-homoserine phosphate-lyase (R01466)
   H2O + O-Phospho-L-homoserine -> Orthophosphate + L-Threonine  (cytoplasm)
   Genes: COBRAProtein568 [PMM1716]

21. L-threonine ammonia-lyase (R00996)
   L-Threonine -> Ammonia + 2-Oxobutanoate  (cytoplasm)
   Genes: COBRAProtein331 [PMM0908]

22. L-Homoserine:NAD+ oxidoreductase (R01773)
   NAD+ + L-Homoserine <-> NADH + H+ + L-Aspartate 4-semialdehyde  (cytoplasm)
   Genes: COBRAProtein367 [PMM1051] and COBRAProtein538 [PMM1648]

Genes: COBRAProtein331, COBRAProtein15, COBRAProtein335, COBRAProtein367, COBRAProtein538, COBRAProtein383, COBRAProtein230, COBRAProtein37, COBRAProtein158, COBRAProtein105, COBRAProtein340, COBRAProtein568, COBRAProtein460, COBRAProtein347, COBRAProtein540, COBRAProtein59, COBRAProtein221, COBRAProtein545, COBRAProtein436, COBRAProtein552